Thiamine metabolism in Saprospira grandis str. Lewin
Subsystem of KBase model GCF_000250635.1, a genome-scale metabolic model of Saprospira grandis str. Lewin. It holds 5 reactions and 2 genes.
The model file names no subsystems; reactions are grouped by the subsystem or pathway that their identifiers have in BiGG, VMH, KEGG or MetaCyc, so a group may be only a fragment of its pathway.

- Pyruvate + H+ + Glyceraldehyde3-phosphate → CO2 + 1-deoxy-D-xylulose5-phosphate in the cytosol. 1-Deoxy-D-xylulose-5-phosphate pyruvate-lyase (carboxylating) (EC 2.2.1.7), no gene assigned.
- ATP + H+ + 4-Amino-5-phosphomethyl-2-methylpyrimidine → ADP + 4-Amino-2-methyl-5-diphosphomethylpyrimidine in the cytosol. ATP:4-amino-2-methyl-5-phosphomethylpyrimidine phosphotransferase (EC 2.7.4.7), no gene assigned.
- 4-Methyl-5--2-phosphoethyl-thiazole + 4-Amino-2-methyl-5-diphosphomethylpyrimidine ⇌ PPi + Thiamine phosphate in the cytosol. 2-methyl-4-amino-5-hydroxymethylpyrimidine-diphosphate:4-methyl-5-(2-phosphoethyl)-thiazole 2-methyl-4-aminopyridine-5-methenyltransferase (EC 2.5.1.3), encoded by SGRA_RS06505.
- ATP + H+ + Thiamine phosphate ⇌ ADP + TPP in the cytosol. ATP:thiamin-phosphate phosphotransferase (EC 2.7.4.16), encoded by SGRA_RS10750.
- ADP + H+ + 4-Amino-5-phosphomethyl-2-methylpyrimidine → ATP + Toxopyrimidine in the cytosol. ATP:4-amino-5-hydroxymethyl-2-methylpyrimidine 5-phosphotransferase (EC 2.7.1.49), no gene assigned.